Fluid shear stress and atherosclerosis - Canis lupus dingo (dingo)
KEGG pathway clud05418
Organism: Canis lupus dingo (dingo) (Eukaryotes > Animals > Mammals > Carnivora)
Derived from the reference map by orthology, which does not show that the pathway is active here.
Class: Human Diseases > Cardiovascular disease

Interactions and regulation (reference wiring, genes placed by orthology):
Key: -> activation, -| inhibition, => induced expression, =| repressed expression, --- binding, -+- dissociation, ..> indirect effect, -/- lost interaction, ... state change.
Tetrahydrobiopterin is linked to NOS3 (relation type not given)
NOS3 -> Nitric oxide
Heparan sulfate/Chondroitin sulfate/Hyaluronate --- GPC1 group (GPC1, SDC1, SDC2, SDC4)
GPC1 group -> the complex of NOS3 + CAV1/CAV2/CAV3 + CALM3 group (CALM3, CALML6, CALM1, CALML5, CALM2, CALML4, 112655674 [CALM], 112658063 [CALM], 112659017 [CALM]) + HSP90AB1 group (HSP90AB1, HSP90AA1, HSP90B1, 112659659 [HSP90A], 112668821 [HSP90A]) (indirect effect)
Calcium cation -> NOS3 (indirect effect)
KEAP1 -+- NFE2L2
NFE2L2 => HMOX1; MGST3 group (MGST3, MGST1, MGST2, GSTO2, GSTO1, 112640700 [GST], 112640701 [GST], 112641747 [GST], 112641749 [GST], 112641750 [GST], 112641753 [GST], 112676928 [GST], 112676929 [GST], 112676930 [GST], 112676931 [GST], 112676932 [GST], 125752420 [GST], 112650671 [GSTP], 112653087 [GSTP], 112659403 [GSTP], 112659438 [GSTP], 112664896 [GSTP], 112675097 [GSTP], 112677108 [GSTP], 118353087 [GSTP]); NQO1; SQSTM1; TXN/TXN2; NOS3; NPPC; ASS1; THBD; PLAT
PECAM1 -> PIK3CD group (PIK3CD, PIK3CB, PIK3CA, PIK3R3, PIK3R1, PIK3R2) (indirect effect)
PIK3CD group -> AKT2/AKT3/AKT1; ITGA2B/ITGAV/ITGB3 (indirect effect)
AKT2/AKT3/AKT1 -> NOS3 (phosphorylation)
ITGA2B/ITGAV/ITGB3 -> SRC
SRC -> PTK2 (phosphorylation)
PTK2 -> AKT2/AKT3/AKT1 (indirect effect)
PTK2 -> ARHGEF2
ARHGEF2 -> RHOA/112651615 [RHOA]
RHOA/112651615 [RHOA] -> ACTB/ACTG1/112653534 [ACTB_G1]
the complex of CDH5 + KDR + CTNNB1 -> PRKAA2/PRKAA1; PIK3CD group (indirect effect)
MAP2K5 -> MAPK7 (phosphorylation)
MAPK7 -> NFE2L2 (phosphorylation)
MEF2A/MEF2C => KLF2
KLF2 => HMOX1; MGST3 group; NQO1; SQSTM1; TXN/TXN2; NOS3; NPPC; ASS1; THBD; PLAT
KLF2 --- NFKB1/RELA
NFKB1/RELA => MMP2/MMP9; CTSV/112643829 [CTSL]/112673255 [CTSL]; 112655406 [CCL2]; VCAM1; ICAM1; SELE; TNF; IL1A/IL1B; IFNG; PDGFA/PDGFB; EDN1; VEGFA
NFE2L2 -> DUSP1 (indirect effect)
DUSP1 -| MAPK10/MAPK9/MAPK8; MAPK14 group (MAPK14, MAPK13, MAPK11, MAPK12) (phosphorylation)
MAPK14 group -> FOS/JUN (phosphorylation)
FOS/JUN => MMP2/MMP9; CTSV/112643829 [CTSL]/112673255 [CTSL]; 112655406 [CCL2]; VCAM1; ICAM1; SELE; TNF; IL1A/IL1B; IFNG; PDGFA/PDGFB; EDN1; VEGFA
MAPK10/MAPK9/MAPK8 -> FOS/JUN (phosphorylation)
the complex of CDH5 + PECAM1 + KDR -> ITGAV/ITGB3 (indirect effect)
ITGAV/ITGB3 -> NFKB1/RELA (indirect effect)
TNFRSF1A -> MAP3K7; MAP3K5 (indirect effect)
MAP3K7 -> IKBKG/CHUK/IKBKB (phosphorylation)
IKBKG/CHUK/IKBKB -> NFKB1/RELA (indirect effect)
MAP3K5 -> MAP2K4/MAP2K7; MAP2K4/MAP2K6 (phosphorylation)
MAP2K4/MAP2K6 -> MAPK14 group (phosphorylation)
MAP2K4/MAP2K7 -> MAPK10/MAPK9/MAPK8 (phosphorylation)
IL1R1/IL1R2 -> MAP3K7; MAP3K5 (indirect effect)
TP53 --- SUMO1 group (SUMO1, SUMO3, SUMO2, 112648429 [SUMO], 112655360 [SUMO], 112655740 [SUMO], 112658678 [SUMO], 118354231 [SUMO])
BMP4 -> BMPR2 group (BMPR2, ACVR2A, ACVR2B, ACVR1, BMPR1A, BMPR1B)
BMPR2 group -> the complex of NOX1 + 112646812 [CYBA] + NCF1 + NCF2 + RAC1/RAC2/RAC3 (indirect effect)
the complex of NOX1 + 112646812 [CYBA] + NCF1 + NCF2 + RAC1/RAC2/RAC3 -> Superoxide (indirect effect)
Peroxynitrite -> PRKCZ (indirect effect)
PRKCZ -| MAPK7 (phosphorylation)
PRKCZ --- PIAS4
the complex of PIAS4 + PRKCZ -> the complex of TP53 + SUMO1 group
TP53 -| BCL2 (indirect effect)

Genes:
NQO1 (112646559): NAD(P)H dehydrogenase [quinone] 1 isoform X2 [K00355; EC 1.6.5.2]
HMOX1 (112668773): heme oxygenase 1 [K00510; EC 1.14.14.18]
112640700: glutathione S-transferase Mu 3 isoform X2 [K00799; EC 2.5.1.18]
112640701: glutathione S-transferase Mu 1 isoform X2 [K00799; EC 2.5.1.18]
112641747: glutathione S-transferase-like isoform X1 [K00799; EC 2.5.1.18]
112641749: glutathione S-transferase A3 isoform X1 [K00799; EC 2.5.1.18]
112641750: glutathione S-transferase A4-like [K00799; EC 2.5.1.18]
112641753: glutathione S-transferase A4 isoform X1 [K00799; EC 2.5.1.18]
MGST3 (112643079): microsomal glutathione S-transferase 3 isoform X1 [K00799; EC 2.5.1.18]
MGST1 (112665448): microsomal glutathione S-transferase 1 [K00799; EC 2.5.1.18]
MGST2 (112669304): microsomal glutathione S-transferase 2 isoform X1 [K00799; EC 2.5.1.18]
GSTO2 (112672289): glutathione S-transferase omega-2 isoform X1 [K00799; EC 2.5.1.18]
GSTO1 (112672290): glutathione S-transferase omega-1 [K00799; EC 2.5.1.18]
112676928: glutathione S-transferase theta-3-like [K00799; EC 2.5.1.18]
112676929: glutathione S-transferase theta-1 isoform X2 [K00799; EC 2.5.1.18]
112676930: glutathione S-transferase theta-4 isoform X2 [K00799; EC 2.5.1.18]
112676931: glutathione S-transferase theta-1-like [K00799; EC 2.5.1.18]
112676932: glutathione S-transferase theta-2B-like isoform X1 [K00799; EC 2.5.1.18]
125752420: microsomal glutathione S-transferase 3 [K00799; EC 2.5.1.18]
PIK3CD (112646871): phosphatidylinositol 4,5-bisphosphate 3-kinase catalytic subunit delta isoform isoform X5 [K00922; EC 2.7.1.153]
PIK3CB (112661215): phosphatidylinositol 4,5-bisphosphate 3-kinase catalytic subunit beta isoform [K00922; EC 2.7.1.153]
PIK3CA (112662621): phosphatidylinositol 4,5-bisphosphate 3-kinase catalytic subunit alpha isoform [K00922; EC 2.7.1.153]
PLAT (112655770): tissue-type plasminogen activator [K01343; EC 3.4.21.68]
112643829: procathepsin L-like [K01365; EC 3.4.22.15]
CTSV (112644575): cathepsin L2 [K01365; EC 3.4.22.15]
112673255: procathepsin L [K01365; EC 3.4.22.15]
MMP2 (112659990): 72 kDa type IV collagenase [K01398; EC 3.4.24.24]
MMP9 (112674054): matrix metalloproteinase-9 [K01403; EC 3.4.24.35]
ASS1 (112677335): argininosuccinate synthase [K01940; EC 6.3.4.5]
CTNNB1 (112668716): catenin beta-1 isoform X1 [K02105]
BCL2 (112644027): apoptosis regulator Bcl-2 isoform X2 [K02161]
CALM3 (112645263): calmodulin-3 isoform X1 [K02183]
CALML6 (112646988): calmodulin-like protein 6 isoform X1 [K02183]
112655674: calmodulin-1-like [K02183]
CALM1 (112656898): calmodulin-1 [K02183]
112658063: calmodulin-1-like [K02183]
112659017: calmodulin-like protein 3 [K02183]
CALML5 (112659069): calmodulin-like protein 5 [K02183]
CALM2 (112671784): calmodulin-2 isoform X3 [K02183]
CALML4 (112675698): calmodulin-like protein 4 isoform X1 [K02183]
NFKB1 (112644595): nuclear factor NF-kappa-B p105 subunit isoform X3 [K02580]
PIK3R3 (112642563): phosphatidylinositol 3-kinase regulatory subunit gamma isoform X1 [K02649]
PIK3R1 (112660199): phosphatidylinositol 3-kinase regulatory subunit alpha isoform X1 [K02649]
PIK3R2 (112666735): phosphatidylinositol 3-kinase regulatory subunit beta [K02649]
TNF (112641287): tumor necrosis factor [K03156]
TNFRSF1A (112669080): tumor necrosis factor receptor superfamily member 1A isoform X2 [K03158]
TXN (112649991): thioredoxin [K03671]
TXN2 (112668655): thioredoxin [K03671]
THBD (112673476): thrombomodulin [K03907]
HSP90AB1 (112641656): heat shock protein HSP 90-beta [K04079]
HSP90AA1 (112657069): heat shock protein HSP 90-alpha [K04079]
112659659: LOW QUALITY PROTEIN: heat shock protein HSP 90-beta-like [K04079]
112668821: LOW QUALITY PROTEIN: heat shock protein HSP 90-alpha-like [K04079]
PDGFA (112640154): platelet-derived growth factor subunit A isoform X4 [K04359]
FOS (112657374): protein c-Fos [K04379]
IL1A (112664387): interleukin-1 alpha [K04383]
IL1R1 (112669932): interleukin-1 receptor type 1 isoform X1 [K04386]
IL1R2 (112669967): interleukin-1 receptor type 2 isoform X2 [K04387]
RAC1 (112646333): ras-related C3 botulinum toxin substrate 1 isoform X2 [K04392]
MAP3K5 (112644173): mitogen-activated protein kinase kinase kinase 5 [K04426; EC 2.7.11.25]
MAP3K7 (112658720): mitogen-activated protein kinase kinase kinase 7 isoform X1 [K04427; EC 2.7.11.25]
MAP2K4 (112647348): dual specificity mitogen-activated protein kinase kinase 4 isoform X1 [K04430; EC 2.7.12.2]
MAP2K7 (112666418): dual specificity mitogen-activated protein kinase kinase 7 isoform X1 [K04431; EC 2.7.12.2]
MAP2K6 (112652877): dual specificity mitogen-activated protein kinase kinase 6 isoform X1 [K04433; EC 2.7.12.2]
MAPK10 (112645941): mitogen-activated protein kinase 10 isoform X1 [K04440; EC 2.7.11.24]
MAPK9 (112659577): mitogen-activated protein kinase 9 isoform X1 [K04440; EC 2.7.11.24]
MAPK8 (112671968): mitogen-activated protein kinase 8 isoform X3 [K04440; EC 2.7.11.24]
MAPK14 (112641479): mitogen-activated protein kinase 14 isoform X1 [K04441; EC 2.7.11.24]
MAPK13 (112641481): mitogen-activated protein kinase 13 [K04441; EC 2.7.11.24]
MAPK11 (112665560): mitogen-activated protein kinase 11 isoform X3 [K04441; EC 2.7.11.24]
MAPK12 (112665622): mitogen-activated protein kinase 12 isoform X2 [K04441; EC 2.7.11.24]
JUN (112647115): transcription factor Jun [K04448]
TP53 (112647438): cellular tumor antigen p53 [K04451]
MEF2C (112654137): myocyte-specific enhancer factor 2C isoform X1 [K04454]
AKT2 (112645463): RAC-beta serine/threonine-protein kinase isoform X1 [K04456; EC 2.7.11.1]
AKT3 (112648737): RAC-gamma serine/threonine-protein kinase isoform X1 [K04456; EC 2.7.11.1]
AKT1 (112658031): RAC-alpha serine/threonine-protein kinase [K04456; EC 2.7.11.1]
MAP2K5 (112675702): dual specificity mitogen-activated protein kinase kinase 5 isoform X1 [K04463; EC 2.7.12.2]
MAPK7 (112647275): mitogen-activated protein kinase 7 isoform X1 [K04464; EC 2.7.11.24]
CHUK (112672189): inhibitor of nuclear factor kappa-B kinase subunit alpha isoform X1 [K04467; EC 2.7.11.10]
112651615: LOW QUALITY PROTEIN: transforming protein RhoA-like [K04513]
RHOA (112665784): transforming protein RhoA isoform X2 [K04513]
IL1B (112664386): interleukin-1 beta [K04519]
BMP4 (112657550): bone morphogenetic protein 4 isoform X1 [K04662]
ACVR2A (112649428): activin receptor type-2A isoform X2 [K04670; EC 2.7.11.30]
BMPR2 (112656670): bone morphogenetic protein receptor type-2 isoform X1 [K04671; EC 2.7.11.30]
BMPR1A (112651931): bone morphogenetic protein receptor type-1A isoform X1 [K04673; EC 2.7.11.30]
ACVR1 (112674724): activin receptor type-1 [K04675; EC 2.7.11.30]
IFNG (112677888): interferon gamma [K04687]
RELA (112659193): transcription factor p65 isoform X1 [K04735]
TRPV4 (112676705): transient receptor potential cation channel subfamily V member 4 isoform X3 [K04973]
KDR (112652118): LOW QUALITY PROTEIN: vascular endothelial growth factor receptor 2 [K05098; EC 2.7.10.1]
VEGFA (112641644): vascular endothelial growth factor A [K05448]
NFE2L2 (112668161): nuclear factor erythroid 2-related factor 2 isoform X1 [K05638]
ACTB (112646354): actin, cytoplasmic 1 isoform X1 [K05692]
112653534: actin, cytoplasmic 2-like [K05692]
ACTG1 (112672928): actin, cytoplasmic 2 [K05692]
SRC (112673919): proto-oncogene tyrosine-protein kinase Src isoform X1 [K05704; EC 2.7.10.2]
PTK2 (112662017): focal adhesion kinase 1 isoform X1 [K05725; EC 2.7.10.2]
SDC1 (112664761): syndecan-1 isoform X1 [K06257]
CAV1 (112670793): caveolin-1 isoform X1 [K06278]
PECAM1 (112652882): platelet/endothelial cell adhesion molecule [K06471]
ITGA2B (112655470): integrin alpha-IIb isoform X1 [K06476]
ITGAV (112668239): integrin alpha-V isoform X1 [K06487]
ICAM1 (125753100): intercellular adhesion molecule 1 [K06490]
ITGB3 (112652894): integrin beta-3 isoform X1 [K06493]
SELE (112648658): E-selectin [K06494]
VCAM1 (112640775): vascular cell adhesion protein 1 isoform X1 [K06527]
CDH5 (112646446): cadherin-5 [K06533]
PRKAA2 (112647094): 5'-AMP-activated protein kinase catalytic subunit alpha-2 isoform X1 [K07198; EC 2.7.11.31]
PRKAA1 (112652680): 5'-AMP-activated protein kinase catalytic subunit alpha-1 isoform X1 [K07198; EC 2.7.11.31]
IKBKB (112656000): inhibitor of nuclear factor kappa-B kinase subunit beta isoform X2 [K07209; EC 2.7.11.10]
IKBKG (112668352): NF-kappa-B essential modulator isoform X6 [K07210]
RAC2 (112668452): ras-related C3 botulinum toxin substrate 2 isoform X1 [K07860]
RAC3 (112672959): ras-related C3 botulinum toxin substrate 3 isoform X1 [K07861]
NOX1 (112649429): NADPH oxidase 1 isoform X1 [K08008]
112646812: cytochrome b-245, alpha polypeptide [K08009]
NCF2 (112648484): neutrophil cytosolic factor 2 [K08010]
NCF1 (112646127): neutrophil cytosolic factor 1 [K08011]
GPC1 (112670018): glypican-1 isoform X1 [K08107]
MEF2A (112653697): myocyte-specific enhancer factor 2A isoform X1 [K09260]
HSP90B1 (112654292): endoplasmin [K09487]
KEAP1 (112666502): kelch-like ECH-associated protein 1 [K10456]
112648429: small ubiquitin-related modifier 2-like [K12160]
112655360: small ubiquitin-related modifier 1-like [K12160]
112655740: small ubiquitin-related modifier 1-like [K12160]
SUMO1 (112656641): small ubiquitin-related modifier 1 isoform X2 [K12160]
112658678: small ubiquitin-related modifier 2 [K12160]
SUMO3 (112669223): small ubiquitin-related modifier 3 isoform X2 [K12160]
SUMO2 (112672797): small ubiquitin-related modifier 2 isoform X2 [K12160]
118354231: small ubiquitin-related modifier 2-like [K12160]
NPPC (112669897): natriuretic peptide C [K12336]
ARHGEF2 (112648913): Rho guanine nucleotide exchange factor 2 [K12791]
CAV2 (112670794): caveolin-2 isoform X1 [K12958]
CAV3 (112662331): caveolin-3 [K12959]
NOS3 (112663787): nitric oxide synthase, endothelial isoform X3 [K13242; EC 1.14.13.39]
BMPR1B (112645135): bone morphogenetic protein receptor type-1B isoform X1 [K13578; EC 2.7.11.30]
ACVR2B (112668751): activin receptor type-2B isoform X1 [K13596; EC 2.7.11.30]
SQSTM1 (112659685): sequestosome-1 isoform X1 [K14381]
112655406: C-C motif chemokine 2 [K14624]
PIAS4 (112666292): E3 SUMO-protein ligase PIAS4 isoform X2 [K16065; EC 2.3.2.27]
SDC2 (112650672): syndecan-2 [K16336]
SDC4 (112674016): syndecan-4 [K16338]
EDN1 (112658250): endothelin-1 [K16366]
PDGFB (112667672): platelet-derived growth factor subunit B isoform X1 [K17386]
KLF2 (112666680): Krueppel-like factor 2 [K17845]
PRKCZ (112646980): protein kinase C zeta type isoform X1 [K18952; EC 2.7.11.13]
DUSP1 (112651454): dual specificity protein phosphatase 1 [K21278; EC 3.1.3.16, 3.1.3.48]
112650671: glutathione S-transferase P-like [K23790; EC 2.5.1.18]
112653087: glutathione S-transferase P-like [K23790; EC 2.5.1.18]
112659403: glutathione S-transferase P-like [K23790; EC 2.5.1.18]
112659438: glutathione S-transferase P isoform X1 [K23790; EC 2.5.1.18]
112664896: glutathione S-transferase P-like [K23790; EC 2.5.1.18]
112675097: glutathione S-transferase P-like [K23790; EC 2.5.1.18]
112677108: glutathione S-transferase P-like [K23790; EC 2.5.1.18]
118353087: glutathione S-transferase P-like [K23790; EC 2.5.1.18]
